Starch and sucrose metabolism in an organism or community that the file does not name
Subsystem of bin37.fa_assembly.RAST.mdl (vicru93/Community-scale-metabolic-modelling-in-AD), a genome-scale metabolic model of an organism or community that the file does not name. It holds 7 reactions and 31 genes.
The model file names no subsystems; reactions are grouped by the subsystem or pathway that their identifiers have in BiGG, VMH, KEGG or MetaCyc, so a group may be only a fragment of its pathway.

1. maltose glucohydrolase, EC 3.2.1.20
   H2O + Maltose → 2 D-Glucose  (cytosol)
   Genes: bin37.fa_assembly.RAST.CDS.1986_mRNA and bin37.fa_assembly.RAST.CDS.1904 and bin37.fa_assembly.RAST.CDS.1465_mRNA and bin37.fa_assembly.RAST.CDS.1465 and bin37.fa_assembly.RAST.CDS.1904_mRNA and bin37.fa_assembly.RAST.CDS.1986
   KEGG R00028, R06084; MetaNetX MNXR110025, MNXR140588

2. Amylomaltase (maltotetraose), EC 2.4.1.8, 2.4.1.25, 4.2.1.131, 3.2.1.20
   Maltose + Maltotetraose ⇌ D-Glucose + Maltopentaose  (cytosol)
   Genes: bin37.fa_assembly.RAST.CDS.84 and bin37.fa_assembly.RAST.CDS.84_mRNA
   Rhea 27971, 21119; KEGG R07516, R06040; MetaNetX MNXR138048, MNXR111137

3. Amylomaltase (maltopentaose), EC 2.4.1.8, 2.4.1.25, 4.2.1.131, 3.2.1.20
   Maltose + Maltopentaose ⇌ D-Glucose + Maltohexaose  (cytosol)
   Genes: bin37.fa_assembly.RAST.CDS.84 and bin37.fa_assembly.RAST.CDS.84_mRNA
   Rhea 27971, 21119; KEGG R07516, R06040; MetaNetX MNXR138048, MNXR111137

4. Amylomaltase (maltotriose), EC 2.4.1.8, 2.4.1.25, 4.2.1.131, 3.2.1.20
   Maltose + Amylotriose ⇌ D-Glucose + Maltotetraose  (cytosol)
   Genes: bin37.fa_assembly.RAST.CDS.84 and bin37.fa_assembly.RAST.CDS.84_mRNA
   Rhea 27971, 21119; KEGG R07516, R06040; MetaNetX MNXR140109, MNXR111137

5. Trehalose-6-phosphate phosphohydrolase, EC 3.1.3.12
   H2O + Trehalose 6-phosphate → Phosphate + TRHL  (cytosol)
   Genes: bin37.fa_assembly.RAST.CDS.92
   Rhea 23423; KEGG R06228, R02778; MetaNetX MNXR104926

6. cellobiose glucohydrolase, EC 3.2.1.21, 3.2.1.74
   H2O + CELB → 2 D-Glucose  (cytosol)
   Genes: bin37.fa_assembly.RAST.CDS.2085 and bin37.fa_assembly.RAST.CDS.429_mRNA and bin37.fa_assembly.RAST.CDS.1006_mRNA and bin37.fa_assembly.RAST.CDS.1226_mRNA and bin37.fa_assembly.RAST.CDS.1753 and bin37.fa_assembly.RAST.CDS.1753_mRNA and bin37.fa_assembly.RAST.CDS.412 and bin37.fa_assembly.RAST.CDS.533 and bin37.fa_assembly.RAST.CDS.642 and bin37.fa_assembly.RAST.CDS.1226 and bin37.fa_assembly.RAST.CDS.2085_mRNA and bin37.fa_assembly.RAST.CDS.300_mRNA and bin37.fa_assembly.RAST.CDS.1280_mRNA and bin37.fa_assembly.RAST.CDS.533_mRNA and bin37.fa_assembly.RAST.CDS.412_mRNA and bin37.fa_assembly.RAST.CDS.300 and bin37.fa_assembly.RAST.CDS.1006 and bin37.fa_assembly.RAST.CDS.1280 and bin37.fa_assembly.RAST.CDS.642_mRNA and bin37.fa_assembly.RAST.CDS.429
   KEGG R00306, R06104; MetaNetX MNXR141833, MNXR96241

7. sucrose:phosphate alpha-D-glucosyltransferase, EC 2.4.1.7
   Phosphate + Sucrose ⇌ D-Fructose + Glucose-1-phosphate  (cytosol)
   Genes: bin37.fa_assembly.RAST.CDS.630_mRNA and bin37.fa_assembly.RAST.CDS.630
   Rhea 24051; KEGG R00803, R06034; MetaNetX MNXR138992